# Terpenoid backbone biosynthesis - Agrobacterium tumefaciens Ach5
KEGG pathway atf00900
Organism: Agrobacterium tumefaciens Ach5 (Prokaryotes > Bacteria > Alphaproteobacteria > Agrobacterium)
The steps and any description are KEGG's general ones. This genome's genes are matched to them by orthology.
Class: Metabolism > Metabolism of terpenoids and polyketides

## C5 isoprenoid biosynthesis, non-mevalonate pathway (module M00096, partly present)
Step 1: D-Glyceraldehyde 3-phosphate + Pyruvate <=> 1-Deoxy-D-xylulose 5-phosphate. Pyruvate + D-Glyceraldehyde 3-phosphate <=> 1-Deoxy-D-xylulose 5-phosphate + CO2 (R05636, EC 2.2.1.7). Catalysed by 1-deoxy-D-xylulose-5-phosphate synthase: dxs (Ach5_06640).
Step 2: 1-Deoxy-D-xylulose 5-phosphate => 2-C-Methyl-D-erythritol 4-phosphate. 2-C-Methyl-D-erythritol 4-phosphate + NADP+ <=> 1-Deoxy-D-xylulose 5-phosphate + NADPH + H+ (R05688, EC 1.1.1.267). Catalysed by 1-deoxy-D-xylulose-5-phosphate reductoisomerase: dxr (Ach5_24970).
Step 3: 2-C-Methyl-D-erythritol 4-phosphate => 4-(Cytidine 5'-diphospho)-2-C-methyl-D-erythritol. 2-C-Methyl-D-erythritol 4-phosphate + CTP <=> 4-(Cytidine 5'-diphospho)-2-C-methyl-D-erythritol + Diphosphate (R05633, EC 2.7.7.60). Catalysed by 2-C-methyl-D-erythritol 4-phosphate cytidylyltransferase / 2-C-methyl-D-erythritol 2,4-cyclodiphosphate synthase: ispF (Ach5_13090).
Step 4: 4-(Cytidine 5'-diphospho)-2-C-methyl-D-erythritol => 2-Phospho-4-(cytidine 5'-diphospho)-2-C-methyl-D-erythritol. 4-(Cytidine 5'-diphospho)-2-C-methyl-D-erythritol + ATP <=> 2-Phospho-4-(cytidine 5'-diphospho)-2-C-methyl-D-erythritol + ADP (R05634, EC 2.7.1.148). Catalysed by 4-diphosphocytidyl-2-C-methyl-D-erythritol kinase: ipk (Ach5_05500).
Step 5: 2-Phospho-4-(cytidine 5'-diphospho)-2-C-methyl-D-erythritol => 2-C-Methyl-D-erythritol 2,4-cyclodiphosphate. 2-Phospho-4-(cytidine 5'-diphospho)-2-C-methyl-D-erythritol <=> 2-C-Methyl-D-erythritol 2,4-cyclodiphosphate + CMP (R05637, EC 4.6.1.12). Catalysed by 2-C-methyl-D-erythritol 4-phosphate cytidylyltransferase / 2-C-methyl-D-erythritol 2,4-cyclodiphosphate synthase: ispF.
Step 6: 2-C-Methyl-D-erythritol 2,4-cyclodiphosphate => 1-Hydroxy-2-methyl-2-butenyl 4-diphosphate. 2-C-Methyl-D-erythritol 2,4-cyclodiphosphate + 2 Reduced ferredoxin <=> 1-Hydroxy-2-methyl-2-butenyl 4-diphosphate + H2O + 2 Oxidized ferredoxin (R08689, EC 1.17.7.1). Catalysed by (E)-4-hydroxy-3-methylbut-2-enyl-diphosphate synthase: gcpE (Ach5_26080). Alternatively: 1-Hydroxy-2-methyl-2-butenyl 4-diphosphate + H2O + Oxidized flavodoxin <=> 2-C-Methyl-D-erythritol 2,4-cyclodiphosphate + Reduced flavodoxin (R10859, EC 1.17.7.3). Catalysed by (E)-4-hydroxy-3-methylbut-2-enyl-diphosphate synthase: gcpE.
Step 7: 1-Hydroxy-2-methyl-2-butenyl 4-diphosphate => Isopentenyl diphosphate. 1-Hydroxy-2-methyl-2-butenyl 4-diphosphate + 2 Reduced ferredoxin + 2 H+ <=> Isopentenyl diphosphate + 2 Oxidized ferredoxin + H2O (R05884, EC 1.17.7.4). Catalysed by 4-hydroxy-3-methylbut-2-en-1-yl diphosphate reductase: lytB (Ach5_06960).
Step 8: Isopentenyl diphosphate <=> Dimethylallyl diphosphate. Reaction R01123. No gene is listed for this step.

## C10-C20 isoprenoid biosynthesis, bacteria (module M00364, partly present)
Step 1: Dimethylallyl diphosphate + Isopentenyl diphosphate => Geranyl diphosphate. Dimethylallyl diphosphate + Isopentenyl diphosphate <=> Diphosphate + Geranyl diphosphate (R01658, EC 2.5.1.1). Catalysed by farnesyl diphosphate synthase: ispA (Ach5_26060).
Step 2: Geranyl diphosphate + Isopentenyl diphosphate => trans,trans-Farnesyl diphosphate. Geranyl diphosphate + Isopentenyl diphosphate <=> Diphosphate + trans,trans-Farnesyl diphosphate (R02003, EC 2.5.1.10). Catalysed by farnesyl diphosphate synthase: ispA.
Step 3: trans,trans-Farnesyl diphosphate + Isopentenyl diphosphate => Geranylgeranyl diphosphate. Reaction R02061. No gene is listed for this step.

## Further reactions
Acetyl-CoA <=> Acetoacetyl-CoA. 2 Acetyl-CoA <=> CoA + Acetoacetyl-CoA (R00238, EC 2.3.1.9). Catalysed by acetyl-CoA C-acetyltransferase: atoB (Ach5_33340), phbA (Ach5_26520), Ach5_04290, Ach5_48330, acaB (Ach5_27820).
1-Hydroxy-2-methyl-2-butenyl 4-diphosphate => Dimethylallyl diphosphate. Dimethylallyl diphosphate + 2 Oxidized ferredoxin + H2O <=> 1-Hydroxy-2-methyl-2-butenyl 4-diphosphate + 2 Reduced ferredoxin + 2 H+ (R08210, EC 1.17.7.4). Catalysed by 4-hydroxy-3-methylbut-2-en-1-yl diphosphate reductase: lytB.
trans,trans-Farnesyl diphosphate => di-trans,poly-cis-Undecaprenyl diphosphate. trans,trans-Farnesyl diphosphate + 8 Isopentenyl diphosphate <=> di-trans,poly-cis-Undecaprenyl diphosphate + 8 Diphosphate (R06447, EC 2.5.1.31). Catalysed by undecaprenyl diphosphate synthase: uppS (Ach5_12790).
trans,trans-Farnesyl diphosphate => all-trans-Octaprenyl diphosphate. trans,trans-Farnesyl diphosphate + 5 Isopentenyl diphosphate <=> all-trans-Octaprenyl diphosphate + 5 Diphosphate (R09248, EC 2.5.1.90). Catalysed by octaprenyl-diphosphate synthase: ispB (Ach5_05520).
